Nicotinate and nicotinamide metabolism - Bordetella bronchiseptica MO149
KEGG pathway bbm00760
Organism: Bordetella bronchiseptica MO149 (Prokaryotes > Bacteria > Betaproteobacteria > Bordetella)
The steps and any description are KEGG's general ones. This genome's genes are matched to them by orthology.
Class: Metabolism > Metabolism of cofactors and vitamins

## Nicotinate degradation, nicotinate => fumarate (module M00622, complete in this genome)
Step 1: Nicotinate => 6-Hydroxynicotinate. Nicotinate + H2O + 2 Ferricytochrome <=> 6-Hydroxynicotinate + 2 Ferrocytochrome + 2 H+ (R09473, EC 1.17.2.1). Catalysed by nicotinate dehydrogenase subunit A: BN115_1679; nicotinate dehydrogenase subunit B: BN115_1678.
Step 2: 6-Hydroxynicotinate => 2,5-Dihydroxypyridine. 6-Hydroxynicotinate + NADH + Oxygen + H+ <=> 2,5-Dihydroxypyridine + NAD+ + CO2 + H2O (R08764, EC 1.14.13.114). Catalysed by 6-hydroxynicotinate 3-monooxygenase: BN115_1680.
Step 3: 2,5-Dihydroxypyridine => N-Formylmaleamic acid. 2,5-Dihydroxypyridine + Oxygen <=> N-Formylmaleamic acid (R09125, EC 1.13.11.9). Catalysed by 2,5-dihydroxypyridine 5,6-dioxygenase: BN115_0259, BN115_1683.
Step 4: N-Formylmaleamic acid => Maleamate. N-Formylmaleamic acid + H2O <=> Maleamate + Formate (R09126, EC 3.5.1.106). Catalysed by N-formylmaleamate deformylase: BN115_1682, BN115_0258.
Step 5: Maleamate => Maleic acid. Maleic acid + Ammonia <=> Maleamate + H2O (R03540, EC 3.5.1.107). Catalysed by maleamate amidohydrolase: BN115_0260, BN115_1684, BN115_1301, BN115_2634.
Step 6: Maleic acid <=> Fumarate (R01087, EC 5.2.1.1). Catalysed by maleate isomerase: maiA (BN115_1681), maiA (BN115_0257), BN115_0552, BN115_0924, BN115_1484.

## NAD biosynthesis, aspartate => quinolinate => NAD (module M00115, partly present)
Step 1: L-Aspartate => Iminoaspartate. L-Aspartate + NAD+ <=> Iminoaspartate + NADH + H+ (R07410, EC 1.4.1.21). Catalysed by aspartate dehydrogenase: BN115_4458, BN115_1649, BN115_0245. Alternatively: L-Aspartate + NADP+ <=> Iminoaspartate + NADPH + H+ (R07407, EC 1.4.1.21). Catalysed by aspartate dehydrogenase: BN115_4458, BN115_1649, BN115_0245.
Step 2: Iminoaspartate => Quinolinate. Reaction R04292. No gene is listed for this step.
Step 3: Quinolinate => Nicotinate D-ribonucleotide. Nicotinate D-ribonucleotide + Diphosphate + CO2 <=> Quinolinate + 5-Phospho-alpha-D-ribose 1-diphosphate (R03348, EC 2.4.2.19). Catalysed by nicotinate-nucleotide pyrophosphorylase (carboxylating): nadC (BN115_3968).
Step 4: Nicotinate D-ribonucleotide <=> Deamino-NAD+. ATP + Nicotinate D-ribonucleotide <=> Diphosphate + Deamino-NAD+ (R03005, EC 2.7.7.18). Catalysed by nicotinate-nucleotide adenylyltransferase: nadD (BN115_3168).
Step 5: Deamino-NAD+ => NAD+. ATP + Deamino-NAD+ + L-Glutamine + H2O <=> AMP + Diphosphate + NAD+ + L-Glutamate (R00257, EC 6.3.5.1). Catalysed by NAD+ synthase (glutamine-hydrolysing): BN115_2613.

## Further reactions
- Succinate semialdehyde => Succinate. Succinate semialdehyde + NAD+ + H2O <=> Succinate + NADH + H+ (R00713, EC 1.2.1.16). Catalysed by succinate-semialdehyde dehydrogenase / glutarate-semialdehyde dehydrogenase: BN115_0038, gabD (BN115_0308), gabD (BN115_1708), gabD (BN115_3284), BN115_4000.
- Succinate semialdehyde => Succinate. Succinate semialdehyde + NADP+ + H2O <=> Succinate + NADPH + H+ (R00714, EC 1.2.1.16, 1.2.1.79). Catalysed by succinate-semialdehyde dehydrogenase / glutarate-semialdehyde dehydrogenase: BN115_0038, gabD, BN115_4000.
- Nicotinate D-ribonucleotide <=> Nicotinate. Nicotinate D-ribonucleotide + Diphosphate + ADP + Orthophosphate <=> Nicotinate + 5-Phospho-alpha-D-ribose 1-diphosphate + ATP + H2O + H+ (R01724, EC 6.3.4.21). Catalysed by nicotinate phosphoribosyltransferase: pncB (BN115_3452).
- Nicotinate D-ribonucleotide => Nicotinate D-ribonucleoside. Nicotinate D-ribonucleotide + H2O <=> Nicotinate D-ribonucleoside + Orthophosphate (R03346, EC 3.1.3.5). Catalysed by 5'-nucleotidase: BN115_0420; 5'/3'-nucleotidase: surE (BN115_2128).
- Deamino-NAD+ => Nicotinate D-ribonucleotide. Deamino-NAD+ + H2O <=> AMP + Nicotinate D-ribonucleotide (R03004, EC 3.6.1.22). Catalysed by NAD+ diphosphatase: nudC (BN115_3982).
- Nicotinamide => Nicotinate. Nicotinamide + H2O <=> Nicotinate + Ammonia (R01268, EC 3.5.1.19). Catalysed by nicotinamidase/pyrazinamidase: BN115_3078.
- NAD+ => Nicotinamide D-ribonucleotide. NAD+ + H2O <=> AMP + Nicotinamide D-ribonucleotide (R00103, EC 3.6.1.22). Catalysed by NAD+ diphosphatase: nudC.
- Nicotinamide D-ribonucleotide <=> NAD+. ATP + Nicotinamide D-ribonucleotide <=> Diphosphate + NAD+ (R00137, EC 2.7.7.18). Catalysed by nicotinate-nucleotide adenylyltransferase: nadD.
- NAD+ => NADP+. ATP + NAD+ <=> ADP + NADP+ (R00104, EC 2.7.1.23). Catalysed by NAD+ kinase: ppnK (BN115_3616).
- NAD+ <=> NADP+. NADPH + NAD+ + H+ <=> NADP+ + NADH + H+ (R13176, EC 7.1.1.1). Catalysed by proton-translocating NAD(P)+ transhydrogenase subunit alpha: pntaA (BN115_3091), pntAB (BN115_3092); proton-translocating NAD(P)+ transhydrogenase subunit beta: pntB (BN115_3093).
- Nicotinamide D-ribonucleotide => Nicotinate D-ribonucleotide. Nicotinamide D-ribonucleotide + H2O <=> Nicotinate D-ribonucleotide + Ammonia (R02322, EC 3.5.1.42). Catalysed by nicotinamide-nucleotide amidase: BN115_0915.
- Nicotinamide D-ribonucleotide => Nicotinamide-beta-riboside. Nicotinamide D-ribonucleotide + H2O <=> Nicotinamide-beta-riboside + Orthophosphate (R02323, EC 3.1.3.5). Catalysed by 5'-nucleotidase: BN115_0420; 5'/3'-nucleotidase: surE.

## Compounds on the reference map, across all species
NAD+; NADP+; Pyruvate; Succinate; L-Aspartate; Glycerone phosphate; Fumarate; Nicotinamide; Propanoate; Succinate semialdehyde; Nicotinate; 4-Aminobutanoate; Nicotinamide D-ribonucleotide; Nicotine; Deamino-NAD+; 2,3-Dimethylmaleate; 6-Hydroxynicotinate; (S)-6-Hydroxynicotine; 2,5-Dihydroxypyridine; Nicotinate D-ribonucleotide; 6-Hydroxypseudooxynicotine; Maleic acid; Maleamate; Methylitaconate; 1-Methylnicotinamide; 2-Methyleneglutarate; (R)-6-Hydroxynicotine; 2,6-Dihydroxypyridine; Nicotinamide-beta-riboside; 2,3,6-Trihydroxypyridine; (2R,3S)-2,3-Dimethylmalate; Quinolinate; 6-Oxo-1,4,5,6-tetrahydronicotinate; Nicotinurate; Iminoaspartate; Nicotinate D-ribonucleoside; N1-Methyl-2-pyridone-5-carboxamide; N1-Methyl-4-pyridone-5-carboxamide; 1-Methylpyrrolinium; 2,6-Dihydroxynicotinate; 2,6-Dihydroxypseudooxynicotine; 4-Methylaminobutyrate; 2,6-Dihydroxy-N-methylmyosmine; Blue pigment; 2-Formylglutarate; (R)-Nicotine; (S)-2-(Hydroxymethyl)glutarate; N-Formylmaleamic acid; 4-Oxo-1-(3-pyridyl)-1-butanone; 3-Succinoylpyridine; 6-Hydroxy-3-succinoylpyridine; Pseudooxynicotine; 3,3'-Bipyridine-2,2',5,5',6,6'-hexol; 5-(N-Methyl-4,5-dihydro-1H-pyrrol-2-yl)pyridin-2-ol; N-Methylmyosmine

## Modules complete in this genome
- Nicotinate degradation, nicotinate => fumarate (M00622)

## Related pathways
- Citrate cycle (TCA cycle); Alanine, aspartate and glutamate metabolism; Tryptophan metabolism; Pyruvate metabolism; C5-Branched dibasic acid metabolism
